A KEGG organism pathway
Organism: Paracoccus aminophilus (Prokaryotes > Bacteria > Alphaproteobacteria > Paracoccus) (part 8 of 9)
Genes are placed on KEGG's reference pathway by orthology. The organism may not use every step.

## Further reactions
- meso-2,6-Diaminoheptanedioate <=> UDP-N-acetylmuramoyl-L-alanyl-gamma-D-glutamyl-meso-2,6-diaminopimelate. ATP + UDP-N-acetylmuramoyl-L-alanyl-D-glutamate + meso-2,6-Diaminoheptanedioate <=> ADP + Orthophosphate + UDP-N-acetylmuramoyl-L-alanyl-gamma-D-glutamyl-meso-2,6-diaminopimelate (R02788, EC 6.3.2.13). Catalysed by UDP-N-acetylmuramoyl-L-alanyl-D-glutamate--2,6-diaminopimelate ligase: JCM7686_2548.
- UDP-N-acetylmuramoyl-L-alanyl-gamma-D-glutamyl-meso-2,6-diaminopimelate <=> UDP-N-acetylmuramoyl-L-alanyl-D-glutamyl-6-carboxy-L-lysyl-D-alanyl-D-alanine. ATP + UDP-N-acetylmuramoyl-L-alanyl-gamma-D-glutamyl-meso-2,6-diaminopimelate + D-Alanyl-D-alanine <=> ADP + Orthophosphate + UDP-N-acetylmuramoyl-L-alanyl-D-glutamyl-6-carboxy-L-lysyl-D-alanyl-D-alanine (R04617, EC 6.3.2.10). Catalysed by UDP-N-acetylmuramoyl-tripeptide--D-alanyl-D-alanine ligase: JCM7686_2547.
- UDP-N-acetylmuramoyl-L-alanyl-D-glutamyl-6-carboxy-L-lysyl-D-alanyl-D-alanine <=> Undecaprenyl-diphospho-N-acetylmuramoyl-L-alanyl-D-glutamyl-meso-2,6-diaminopimeloyl-D-alanyl-D-alanine. UDP-N-acetylmuramoyl-L-alanyl-D-glutamyl-6-carboxy-L-lysyl-D-alanyl-D-alanine + di-trans,poly-cis-Undecaprenyl phosphate <=> UMP + Undecaprenyl-diphospho-N-acetylmuramoyl-L-alanyl-D-glutamyl-meso-2,6-diaminopimeloyl-D-alanyl-D-alanine (R05630, EC 2.7.8.13). Catalysed by phospho-N-acetylmuramoyl-pentapeptide-transferase: JCM7686_2546.
- Undecaprenyl-diphospho-N-acetylmuramoyl-L-alanyl-D-glutamyl-meso-2,6-diaminopimeloyl-D-alanyl-D-alanine <=> Undecaprenyl-diphospho-N-acetylmuramoyl-(N-acetylglucosamine)-L-alanyl-D-glutamyl-meso-2,6-diaminopimeloyl-D-alanyl-D-alanine. Undecaprenyl-diphospho-N-acetylmuramoyl-L-alanyl-D-glutamyl-meso-2,6-diaminopimeloyl-D-alanyl-D-alanine + UDP-N-acetyl-alpha-D-glucosamine <=> Undecaprenyl-diphospho-N-acetylmuramoyl-(N-acetylglucosamine)-L-alanyl-D-glutamyl-meso-2,6-diaminopimeloyl-D-alanyl-D-alanine + UDP (R05032, EC 2.4.1.227). Catalysed by UDP-N-acetylglucosamine--N-acetylmuramyl-(pentapeptide) pyrophosphoryl-undecaprenol N-acetylglucosamine transferase: JCM7686_0681.
- UDP-glucose <=> D-Glucose 1-phosphate. UDP-glucose + H2O <=> UMP + D-Glucose 1-phosphate (R00287, EC 3.6.1.9). Catalysed by nucleoside triphosphate diphosphatase: JCM7686_0951.
- D-Glucuronolactone <=> D-Glucarate. D-Glucuronolactone + NAD+ + 2 H2O <=> D-Glucarate + NADH + H+ (R02957, EC 1.2.1.3). Catalysed by aldehyde dehydrogenase (NAD+): JCM7686_1061, JCM7686_1762, JCM7686_1806, JCM7686_3319, JCM7686_3330, JCM7686_pAMI1p045, JCM7686_pAMI6p027.
- 2-Dehydro-3-deoxy-L-arabinonate <=> 2,5-Dioxopentanoate. 2-Dehydro-3-deoxy-L-arabinonate <=> 2,5-Dioxopentanoate + H2O (R02278, EC 4.2.1.43). Catalysed by 2-keto-3-deoxy-L-arabinonate dehydratase: JCM7686_3316.
- O-Succinyl-L-homoserine <=> L-Homocysteine. O-Succinyl-L-homoserine + Hydrogen sulfide <=> L-Homocysteine + Succinate (R01288, EC 2.5.1.-). Catalysed by O-succinylhomoserine sulfhydrylase: JCM7686_0941.
- Indole-3-acetaldehyde <=> Indole-3-acetate. Indole-3-acetaldehyde + NAD+ + H2O <=> Indole-3-acetate + NADH + H+ (R02678, EC 1.2.1.3). Catalysed by aldehyde dehydrogenase (NAD+): JCM7686_1061, JCM7686_1762, JCM7686_1806, JCM7686_3319, JCM7686_3330, JCM7686_pAMI1p045, JCM7686_pAMI6p027.
- (Indol-3-yl)acetamide <=> Indole-3-acetate. (Indol-3-yl)acetamide + H2O <=> Indole-3-acetate + Ammonia (R03096, EC 3.5.1.4). Catalysed by amidase: JCM7686_1418, JCM7686_pAMI4p036.
- Phenylacetyl-CoA <=> Phenylacetic acid. Phenylacetyl-CoA + H2O <=> Phenylacetic acid + CoA (R09840, EC 3.1.2.-). Catalysed by acyl-CoA thioesterase: JCM7686_1143.
- 3-Oxoadipyl-CoA <=> 3-Oxoadipate. Succinyl-CoA + 3-Oxoadipate <=> Succinate + 3-Oxoadipyl-CoA (R02990, EC 2.8.3.6). Catalysed by 3-oxoadipate CoA-transferase, alpha subunit: JCM7686_pAMI5p030; 3-oxoadipate CoA-transferase, beta subunit: JCM7686_pAMI5p031.
- L-Formylkynurenine <=> Formylanthranilate. L-Formylkynurenine + H2O <=> Formylanthranilate + L-Alanine (R03936, EC 3.7.1.3). Catalysed by kynureninase: JCM7686_0332, JCM7686_pAMI4p046.
- Formylanthranilate <=> Anthranilate. Formylanthranilate + H2O <=> Formate + Anthranilate (R00988, EC 3.5.1.9). Catalysed by arylformamidase: JCM7686_pAMI5p263.
- Anthranilate <=> L-Kynurenine. L-Kynurenine + H2O <=> Anthranilate + L-Alanine (R00987, EC 3.7.1.3). Catalysed by kynureninase: JCM7686_0332, JCM7686_pAMI4p046.
- 3-Hydroxyanthranilate <=> Cinnavalininate. 2 3-Hydroxyanthranilate + 4 Oxygen <=> Cinnavalininate + 2 Superoxide + 2 Hydrogen peroxide + 2 H+ (R02670, EC 1.11.1.21, 1.11.1.6). Catalysed by catalase: JCM7686_pAMI4p330; catalase-peroxidase: JCM7686_2858, JCM7686_pAMI4p199.
- Nicotinate D-ribonucleotide <=> Nicotinate. Nicotinate D-ribonucleotide + Diphosphate + ADP + Orthophosphate <=> Nicotinate + 5-Phospho-alpha-D-ribose 1-diphosphate + ATP + H2O + H+ (R01724, EC 6.3.4.21). Catalysed by nicotinate phosphoribosyltransferase: JCM7686_3112.
- Nicotinate <=> Nicotinamide. Nicotinamide + H2O <=> Nicotinate + Ammonia (R01268, EC 3.5.1.19). Catalysed by nicotinamidase/pyrazinamidase: JCM7686_3113.
- Nicotinate D-ribonucleotide <=> Deamino-NAD+. Deamino-NAD+ + H2O <=> AMP + Nicotinate D-ribonucleotide (R03004, EC 3.6.1.9). Catalysed by nucleoside triphosphate diphosphatase: JCM7686_0951.
- Nicotinate D-ribonucleotide <=> Nicotinate D-ribonucleoside. Nicotinate D-ribonucleotide + H2O <=> Nicotinate D-ribonucleoside + Orthophosphate (R03346, EC 3.1.3.5). Catalysed by 5'/3'-nucleotidase: JCM7686_3291; 5'-nucleotidase / UDP-sugar diphosphatase: JCM7686_0613.
- Nicotinate D-ribonucleoside <=> Nicotinate. Nicotinate D-ribonucleoside + Orthophosphate <=> Nicotinate + alpha-D-Ribose 1-phosphate + H+ (R02295, EC 2.4.2.1). Catalysed by purine-nucleoside phosphorylase: JCM7686_2668.
- NAD+ <=> NADP+. ATP + NAD+ <=> ADP + NADP+ (R00104, EC 2.7.1.23). Catalysed by NAD+ kinase: JCM7686_2899.
- NAD+ <=> Nicotinamide. NAD+ + Histone N6-acetyl-L-lysine + H2O <=> Nicotinamide + Histone-L-lysine + O-Acetyl-ADP-ribose + H+ (R10633, EC 2.3.1.286). Catalysed by NAD-dependent protein deacetylase/lipoamidase: JCM7686_2780.
- NAD+ <=> Nicotinamide. NAD+ + Protein N6-acetyl-L-lysine + H2O <=> Nicotinamide + Protein lysine + O-Acetyl-ADP-ribose + H+ (R10634, EC 2.3.1.286). Catalysed by NAD-dependent protein deacetylase/lipoamidase: JCM7686_2780.
- NAD+ <=> NADP+. NADPH + NAD+ + H+ <=> NADP+ + NADH + H+ (R13176, EC 7.1.1.1). Catalysed by proton-translocating NAD(P)+ transhydrogenase subunit alpha: JCM7686_1625; proton-translocating NAD(P)+ transhydrogenase subunit beta: JCM7686_1624.
- dGDP <=> dGTP. dGTP + Pyruvate <=> dGDP + Phosphoenolpyruvate (R01858, EC 2.7.1.40). Catalysed by pyruvate kinase: JCM7686_0404.
- dGDP <=> dGMP. ATP + dGMP <=> ADP + dGDP (R02090, EC 2.7.4.8). Catalysed by guanylate kinase: JCM7686_2065.
- dCDP <=> dCMP. ATP + dCMP <=> ADP + dCDP (R01665, EC 2.7.4.25). Catalysed by CMP/dCMP kinase: JCM7686_1286.
- Links Enzyme N6-(lipoyl)lysine + 4-Methyl-2-oxopentanoate and [Dihydrolipoyllysine-residue (2-methylpropanoyl)transferase] S-(3-methylbutanoyl)dihydrolipoyllysine. 4-Methyl-2-oxopentanoate + Enzyme N6-(lipoyl)lysine <=> [Dihydrolipoyllysine-residue (2-methylpropanoyl)transferase] S-(3-methylbutanoyl)dihydrolipoyllysine + CO2 (R01702, EC 1.2.4.4). Catalysed by 2-oxoisovalerate dehydrogenase E1 component subunit alpha: JCM7686_3334; 2-oxoisovalerate dehydrogenase E1 component subunit beta: JCM7686_3333.
- L-Alanine <=> Pyruvate. L-Alanine + NAD+ + H2O <=> Pyruvate + Ammonia + NADH + H+ (R00396, EC 1.4.1.1). Catalysed by alanine dehydrogenase: JCM7686_0418.
- L-Alanine <=> D-Alanine (R00401, EC 5.1.1.1). Catalysed by alanine racemase: JCM7686_1904.
- 2,3-Dihydroxytoluene <=> 2-Hydroxy-6-keto-2,4-heptadienoate. 2,3-Dihydroxytoluene + Oxygen <=> 2-Hydroxy-6-keto-2,4-heptadienoate (R04089, EC 1.13.11.2). Catalysed by catechol 2,3-dioxygenase: JCM7686_0927.
- Formate <=> CO2. Formate + NAD+ <=> H+ + CO2 + NADH (R00519, EC 1.17.1.9). Catalysed by formate dehydrogenase: JCM7686_2088, JCM7686_pAMI1p027; formate dehydrogenase major subunit: JCM7686_0641, JCM7686_3479, JCM7686_3480; formate dehydrogenase iron-sulfur subunit: JCM7686_0640, JCM7686_3478; formate dehydrogenase subunit delta: JCM7686_0643; formate dehydrogenase subunit gamma: JCM7686_0639, JCM7686_3477.
- Formate <=> Oxalate. Oxalate <=> Formate + CO2 (R00522, EC 4.1.1.2). Catalysed by oxalate decarboxylase: JCM7686_pAMI6p025.
- 4-Guanidinobutanamide <=> 4-Guanidinobutanoate. 4-Guanidinobutanamide + H2O <=> 4-Guanidinobutanoate + Ammonia (R03180, EC 3.5.1.4). Catalysed by amidase: JCM7686_1418, JCM7686_pAMI4p036.
- D-Arginine <=> 5-Guanidino-2-oxopentanoate. D-Arginine + 2-Oxo acid <=> 5-Guanidino-2-oxopentanoate + D-Amino acid (R02924, EC 2.6.1.21). Catalysed by D-alanine transaminase: JCM7686_1436, JCM7686_3170, JCM7686_pAMI5p211.
- L-Arginine <=> 5-Guanidino-2-oxopentanoate. L-Arginine + Pyruvate <=> 5-Guanidino-2-oxopentanoate + L-Alanine (R08197, EC 2.6.1.84). Catalysed by arginine:pyruvate transaminase: JCM7686_2718.
- Indole <=> L-Tryptophan. L-Serine + Indole <=> L-Tryptophan + H2O (R00674, EC 4.2.1.20). Catalysed by tryptophan synthase alpha chain: JCM7686_1978; tryptophan synthase beta chain: JCM7686_1292.
- Pyridoxal phosphate <=> Pyridoxamine phosphate. Pyridoxamine phosphate + H2O + Oxygen <=> Pyridoxal phosphate + Ammonia + Hydrogen peroxide (R00277, EC 1.4.3.5). Catalysed by pyridoxamine 5'-phosphate oxidase: JCM7686_0768.
- Pyridoxamine phosphate <=> Pyridoxamine. ATP + Pyridoxamine <=> ADP + Pyridoxamine phosphate (R02493, EC 2.7.1.35). Catalysed by pyridoxine kinase: JCM7686_3336.
- D-Glucono-1,5-lactone <=> D-Glucose. D-Glucose + Quinone <=> D-Glucono-1,5-lactone + Hydroquinone (R00305, EC 1.1.5.9). Catalysed by glucose dehydrogenase: JCM7686_2753.
- O-Phospho-L-serine <=> L-Cysteine. O-Phospho-L-serine + Hydrogen sulfide <=> L-Cysteine + Orthophosphate (R07274, EC 2.5.1.47). Catalysed by cysteine synthase: JCM7686_1027, JCM7686_pAMI5p186.
- Thiamine <=> 5-(2-Hydroxyethyl)-4-methylthiazole + 4-Amino-5-hydroxymethyl-2-methylpyrimidine. Thiamine + H2O <=> 4-Amino-5-hydroxymethyl-2-methylpyrimidine + 5-(2-Hydroxyethyl)-4-methylthiazole + H+ (R02133, EC 3.5.99.2). Catalysed by thiaminase (transcriptional activator TenA): JCM7686_0107.
- 4-Amino-5-aminomethyl-2-methylpyrimidine <=> 4-Amino-5-hydroxymethyl-2-methylpyrimidine. 4-Amino-5-aminomethyl-2-methylpyrimidine + H2O <=> 4-Amino-5-hydroxymethyl-2-methylpyrimidine + Ammonia (R09993, EC 3.5.99.2). Catalysed by thiaminase (transcriptional activator TenA): JCM7686_0107.
- Tryptamine <=> Indole-3-acetaldehyde. Tryptamine + H2O + Oxygen <=> Indole-3-acetaldehyde + Ammonia + Hydrogen peroxide (R02173, EC 1.4.3.4). Catalysed by monoamine oxidase: JCM7686_0151.
- Thymine <=> Thymidine. Thymidine + Orthophosphate <=> Thymine + 2-Deoxy-D-ribose 1-phosphate (R01570, EC 2.4.2.4). Catalysed by thymidine phosphorylase: JCM7686_2483.
- Thymidine <=> dTMP. ATP + Thymidine <=> ADP + dTMP (R01567, EC 2.7.1.21). Catalysed by thymidine kinase: JCM7686_2134.
- dTTP <=> dTMP. dTTP + H2O <=> dTMP + Diphosphate (R11323, EC 3.6.1.9, 3.6.1.-). Catalysed by nucleoside triphosphate diphosphatase: JCM7686_0951; nucleoside triphosphate pyrophosphatase: JCM7686_1129.
- Thymidine <=> dTMP. dTMP + H2O <=> Thymidine + Orthophosphate (R01569, EC 3.1.3.5, 3.1.3.89). Catalysed by 5'/3'-nucleotidase: JCM7686_3291; 5'-nucleotidase: JCM7686_3427; 5'-nucleotidase / UDP-sugar diphosphatase: JCM7686_0613.
- 7,8-Diaminononanoate <=> 8-Amino-7-(carboxyamino)nonanoate. 7,8-Diaminononanoate + CO2 <=> 8-Amino-7-(carboxyamino)nonanoate (R12933, EC 6.3.3.3). Catalysed by dethiobiotin synthetase: JCM7686_0971.
- 3-Hydroxypimeloyl-CoA <=> 3-Oxopimeloyl-CoA. 3-Hydroxypimeloyl-CoA + NAD+ <=> 3-Oxopimeloyl-CoA + NADH + H+ (R05305, EC 1.1.1.35). Catalysed by 3-hydroxyacyl-CoA dehydrogenase / enoyl-CoA hydratase / 3-hydroxybutyryl-CoA epimerase: JCM7686_0626; 3-hydroxyacyl-CoA dehydrogenase: JCM7686_1135.
- Biotin <=> Biotinyl-5'-AMP. ATP + Biotin <=> Diphosphate + Biotinyl-5'-AMP (R01074, EC 6.3.4.15). Catalysed by BirA family transcriptional regulator, biotin operon repressor / biotin---[acetyl-CoA-carboxylase] ligase: JCM7686_2492.
- Biotinyl-5'-AMP <=> Holo-[carboxylase]. Biotinyl-5'-AMP + Apo-[carboxylase] <=> AMP + Holo-[carboxylase] (R05145, EC 6.3.4.15). Catalysed by BirA family transcriptional regulator, biotin operon repressor / biotin---[acetyl-CoA-carboxylase] ligase: JCM7686_2492.
- (S)-Ureidoglycine <=> (S)-Ureidoglycolate. (S)-Ureidoglycine + H2O <=> (S)-Ureidoglycolate + Ammonia (R05554, EC 3.5.3.26). Catalysed by (S)-ureidoglycine aminohydrolase: JCM7686_1298.
- (S)-Ureidoglycolate <=> Urea. (S)-Ureidoglycolate <=> Glyoxylate + Urea (R00776, EC 4.3.2.3). Catalysed by ureidoglycolate lyase: JCM7686_3081.
- HCO3- <=> CO2. HCO3- + H+ <=> CO2 + H2O (R10092, EC 4.2.1.1). Catalysed by carbonic anhydrase: JCM7686_3263.
- 4a-Hydroxytetrahydrobiopterin <=> Dihydrobiopterin. 4a-Hydroxytetrahydrobiopterin <=> Dihydrobiopterin + H2O (R04734, EC 4.2.1.96). Catalysed by 4a-hydroxytetrahydrobiopterin dehydratase: JCM7686_0553.
- L-Ornithine <=> L-Proline. L-Ornithine <=> L-Proline + Ammonia (R00671, EC 4.3.1.12). Catalysed by ornithine cyclodeaminase: JCM7686_pAMI5p044.
- Tyramine <=> 4-Hydroxyphenylacetaldehyde. Tyramine + H2O + Oxygen <=> 4-Hydroxyphenylacetaldehyde + Ammonia + Hydrogen peroxide (R02382, EC 1.4.3.4). Catalysed by monoamine oxidase: JCM7686_0151.
- Reduced FMN <=> FMN. Reduced FMN + NADP+ <=> FMN + NADPH + H+ (R05706, EC 1.5.1.38). Catalysed by FMN reductase: JCM7686_2742.
- Reduced FMN <=> Dimethylbenzimidazole. Reduced FMN + Oxygen <=> Dimethylbenzimidazole + D-Erythrose 4-phosphate + H2O (R09083, EC 1.13.11.79). Catalysed by 5,6-dimethylbenzimidazole synthase: JCM7686_1428.
- Methylamine <=> Formaldehyde. Methylamine + H2O + 2 Amicyanin <=> Formaldehyde + Ammonia + 2 Reduced amicyanin + 2 H+ (R00606, EC 1.4.9.1). Catalysed by methylamine dehydrogenase light chain: JCM7686_0166; methylamine dehydrogenase heavy chain: JCM7686_0163.
- Formaldehyde <=> S-(Hydroxymethyl)glutathione. Glutathione + Formaldehyde <=> S-(Hydroxymethyl)glutathione (R06982, EC 4.4.1.22). Catalysed by S-(hydroxymethyl)glutathione synthase: JCM7686_0085.
- S-(Hydroxymethyl)glutathione <=> S-Formylglutathione. S-(Hydroxymethyl)glutathione + NAD+ <=> S-Formylglutathione + NADH + H+ (R06983, EC 1.1.1.284). Catalysed by S-(hydroxymethyl)glutathione dehydrogenase / alcohol dehydrogenase: JCM7686_0086.
- S-Formylglutathione <=> Formate. S-Formylglutathione + H2O <=> Formate + Glutathione (R00527, EC 3.1.2.12). Catalysed by S-formylglutathione hydrolase: JCM7686_0089.
- Methylamine <=> N-Methyl-L-glutamate. Methylamine + L-Glutamate <=> Ammonia + N-Methyl-L-glutamate (R01586, EC 2.1.1.21). Catalysed by methylamine---glutamate N-methyltransferase subunit A: JCM7686_pAMI6p108; methylamine---glutamate N-methyltransferase subunit B: JCM7686_pAMI6p107; methylamine---glutamate N-methyltransferase subunit C: JCM7686_pAMI6p106.
- N-Methyl-L-glutamate <=> Formaldehyde. N-Methyl-L-glutamate + Acceptor + H2O <=> L-Glutamate + Formaldehyde + Reduced acceptor (R00609, EC 1.5.99.5). Catalysed by methylglutamate dehydrogenase subunit A: JCM7686_pAMI6p099; methylglutamate dehydrogenase subunit B: JCM7686_pAMI6p098; methylglutamate dehydrogenase subunit C: JCM7686_pAMI6p097; methylglutamate dehydrogenase subunit D: JCM7686_pAMI6p096.
- Trimethylamine <=> Trimethylamine N-oxide. Trimethylamine + NADPH + H+ + Oxygen <=> Trimethylamine N-oxide + NADP+ + H2O (R05623, EC 1.14.13.148). Catalysed by trimethylamine monooxygenase: JCM7686_pAMI6p076, JCM7686_pAMI6p102.
- Molybdoenzyme molybdenum cofactor <=> Guanylyl molybdenum cofactor. Molybdoenzyme molybdenum cofactor + GTP <=> Guanylyl molybdenum cofactor + Diphosphate (R11581, EC 2.7.7.77). Catalysed by molybdenum cofactor guanylyltransferase: JCM7686_0104.
- Molybdoenzyme molybdenum cofactor <=> Cytidylyl molybdenum cofactor. Molybdoenzyme molybdenum cofactor + CTP <=> Cytidylyl molybdenum cofactor + Diphosphate (R11582, EC 2.7.7.76). Catalysed by molybdenum cofactor cytidylyltransferase: JCM7686_1205.
- Dopamine <=> 3,4-Dihydroxyphenylacetaldehyde. Dopamine + H2O + Oxygen <=> 3,4-Dihydroxyphenylacetaldehyde + Ammonia + Hydrogen peroxide (R04300, EC 1.4.3.4). Catalysed by monoamine oxidase: JCM7686_0151.
- 3-Methoxytyramine <=> 3-Methoxy-4-hydroxyphenylacetaldehyde. 3-Methoxytyramine + H2O + Oxygen <=> 3-Methoxy-4-hydroxyphenylacetaldehyde + Hydrogen peroxide + Ammonia (R04890, EC 1.4.3.4). Catalysed by monoamine oxidase: JCM7686_0151.
- 5-Oxoproline <=> L-Glutamate. ATP + 5-Oxoproline + 2 H2O <=> ADP + Orthophosphate + L-Glutamate (R00251, EC 3.5.2.9). Catalysed by 5-oxoprolinase (ATP-hydrolysing) subunit A: JCM7686_1437, JCM7686_pAMI4p086; 5-oxoprolinase (ATP-hydrolysing) subunit C: JCM7686_1439.
- Propanoate <=> Propanoyl-CoA. ATP + Propanoate + CoA <=> AMP + Diphosphate + Propanoyl-CoA (R00925, EC 6.2.1.1, 6.2.1.17). Catalysed by acetyl-CoA synthetase: JCM7686_1982; propionyl-CoA synthetase: JCM7686_2486.
- Propanoate <=> Propanoyl phosphate. ATP + Propanoate <=> ADP + Propanoyl phosphate (R01353, EC 2.7.2.1). Catalysed by acetate kinase: JCM7686_pAMI8p187.
- myo-Inositol 4-phosphate <=> myo-Inositol. myo-Inositol 4-phosphate + H2O <=> myo-Inositol + Orthophosphate (R01186, EC 3.1.3.25). Catalysed by myo-inositol-1(or 4)-monophosphatase: JCM7686_0494, JCM7686_2799, JCM7686_pAMI5p237.
- 4-Aminobutyraldehyde <=> 4-Aminobutanoate. 4-Aminobutyraldehyde + NADP+ + H2O <=> 4-Aminobutanoate + NADPH + H+ (R01986, EC 1.2.1.3). Catalysed by aldehyde dehydrogenase (NAD+): JCM7686_1061, JCM7686_1762, JCM7686_1806, JCM7686_3319, JCM7686_3330, JCM7686_pAMI1p045, JCM7686_pAMI6p027.
- 4-Aminobutyraldehyde <=> 4-Aminobutanoate. 4-Aminobutyraldehyde + NAD+ + H2O <=> 4-Aminobutanoate + NADH + H+ (R02549, EC 1.2.1.3). Catalysed by aldehyde dehydrogenase (NAD+): JCM7686_1061, JCM7686_1762, JCM7686_1806, JCM7686_3319, JCM7686_3330, JCM7686_pAMI1p045, JCM7686_pAMI6p027.
- Carboxyspermidine <=> Spermidine. Carboxyspermidine <=> Spermidine + CO2 (R09081, EC 4.1.1.96). Catalysed by carboxynorspermidine decarboxylase: JCM7686_2837.
- 5-Hydroxy-N-formylkynurenine <=> 5-Hydroxykynurenine. 5-Hydroxy-N-formylkynurenine + H2O <=> 5-Hydroxykynurenine + Formate (R04911, EC 3.5.1.9). Catalysed by arylformamidase: JCM7686_pAMI5p263.
- L-Noradrenaline <=> 3,4-Dihydroxymandelaldehyde. L-Noradrenaline + H2O + Oxygen <=> 3,4-Dihydroxymandelaldehyde + Ammonia + Hydrogen peroxide (R02532, EC 1.4.3.4). Catalysed by monoamine oxidase: JCM7686_0151.
- 3,4-Dihydroxymandelaldehyde <=> L-Adrenaline. L-Adrenaline + H2O + Oxygen <=> 3,4-Dihydroxymandelaldehyde + Methylamine + Hydrogen peroxide (R02919, EC 1.4.3.4). Catalysed by monoamine oxidase: JCM7686_0151.
- L-Metanephrine <=> 3-Methoxy-4-hydroxyphenylglycolaldehyde. L-Metanephrine + H2O + Oxygen <=> 3-Methoxy-4-hydroxyphenylglycolaldehyde + Hydrogen peroxide + Methylamine (R04894, EC 1.4.3.4). Catalysed by monoamine oxidase: JCM7686_0151.
- 3,4-Dihydroxymandelaldehyde <=> 3,4-Dihydroxyphenylethyleneglycol. 3,4-Dihydroxyphenylethyleneglycol + NAD+ <=> 3,4-Dihydroxymandelaldehyde + NADH + H+ (R04880, EC 1.1.1.1). Catalysed by S-(hydroxymethyl)glutathione dehydrogenase / alcohol dehydrogenase: JCM7686_0086.
- L-Normetanephrine <=> 3-Methoxy-4-hydroxyphenylglycolaldehyde. L-Normetanephrine + H2O + Oxygen <=> 3-Methoxy-4-hydroxyphenylglycolaldehyde + Ammonia + Hydrogen peroxide (R04893, EC 1.4.3.4). Catalysed by monoamine oxidase: JCM7686_0151.
- Creatine <=> Sarcosine. Creatine + H2O <=> Sarcosine + Urea (R01566, EC 3.5.3.3). Catalysed by creatinase: JCM7686_pAMI1p057.
- Creatinine <=> Creatine. Creatinine + H2O <=> Creatine (R01884, EC 3.5.2.10). Catalysed by creatinine amidohydrolase: JCM7686_0119.
- Creatinine <=> N-Methylhydantoin. Creatinine + H2O <=> N-Methylhydantoin + Ammonia (R02922, EC 3.5.4.21). Catalysed by cytosine/creatinine deaminase: JCM7686_0122, JCM7686_pAMI6p167.
- N-Methylhydantoin <=> N-Carbamoylsarcosine. ATP + N-Methylhydantoin + 2 H2O <=> ADP + Orthophosphate + N-Carbamoylsarcosine (R03187, EC 3.5.2.14). Catalysed by N-methylhydantoinase A: JCM7686_pAMI1p094, JCM7686_pAMI4p237; N-methylhydantoinase B: JCM7686_1659, JCM7686_pAMI1p095, JCM7686_pAMI4p238.
- L-Glutamate 5-semialdehyde <=> L-Glutamate. L-Glutamate 5-semialdehyde + NAD+ + H2O <=> L-Glutamate + NADH + H+ (R00245, EC 1.2.1.88). Catalysed by RHH-type transcriptional regulator, proline utilization regulon repressor / proline dehydrogenase / delta 1-pyrroline-5-carboxylate dehydrogenase: JCM7686_1597.
- 3'-Phosphoadenylyl sulfate <=> Adenylyl sulfate. 3'-Phosphoadenylyl sulfate + H2O <=> Adenylyl sulfate + Orthophosphate (R00508, EC 3.1.3.7). Catalysed by 3'(2'), 5'-bisphosphate nucleotidase: JCM7686_3034.
- Parapyruvate <=> Pyruvate. Parapyruvate <=> 2 Pyruvate (R00008, EC 4.1.3.17). Catalysed by 4-hydroxy-4-methyl-2-oxoglutarate aldolase: JCM7686_pAMI1p064.
- D-Galactose <=> D-Galactono-1,4-lactone. D-Galactose + NAD+ <=> D-Galactono-1,4-lactone + NADH + H+ (R01094, EC 1.1.1.48). Catalysed by D-galactose 1-dehydrogenase: JCM7686_3307.
- D-Galactose <=> D-Galactono-1,4-lactone. D-Galactose + NADP+ <=> D-Galactono-1,4-lactone + NADPH + H+ (R01097, EC 1.1.1.48). Catalysed by D-galactose 1-dehydrogenase: JCM7686_3307.
- sn-Glycerol 3-phosphate <=> Glycerone phosphate. sn-Glycerol 3-phosphate + NAD+ <=> Glycerone phosphate + NADH + H+ (R00842, EC 1.1.1.94). Catalysed by glycerol-3-phosphate dehydrogenase (NAD(P)+): JCM7686_0541.
- sn-Glycerol 3-phosphate <=> Glycerone phosphate. sn-Glycerol 3-phosphate + NADP+ <=> Glycerone phosphate + NADPH + H+ (R00844, EC 1.1.1.94). Catalysed by glycerol-3-phosphate dehydrogenase (NAD(P)+): JCM7686_0541.
- sn-Glycerol 3-phosphate <=> Glycerol. ATP + Glycerol <=> ADP + sn-Glycerol 3-phosphate (R00847, EC 2.7.1.30). Catalysed by glycerol kinase: JCM7686_3247, JCM7686_pAMI8p020.
- sn-Glycerol 3-phosphate <=> Glycerone phosphate. sn-Glycerol 3-phosphate + FAD <=> Glycerone phosphate + FADH2 (R00848, EC 1.1.5.3). Catalysed by glycerol-3-phosphate dehydrogenase: JCM7686_3246, JCM7686_pAMI8p013.
- sn-Glycerol 3-phosphate <=> 1-Acyl-sn-glycerol 3-phosphate. Acyl phosphate + sn-Glycerol 3-phosphate <=> 1-Acyl-sn-glycerol 3-phosphate + Orthophosphate (R12241, EC 2.3.1.275). Catalysed by acyl phosphate:glycerol-3-phosphate acyltransferase: JCM7686_0360.
- 1,2-Diacyl-sn-glycerol <=> Phosphatidate. ATP + 1,2-Diacyl-sn-glycerol <=> ADP + Phosphatidate (R02240, EC 2.7.1.107). Catalysed by diacylglycerol kinase (ATP): JCM7686_pAMI5p203.
- N-Acetyl-D-glucosamine 6-phosphate <=> D-Glucosamine 6-phosphate. N-Acetyl-D-glucosamine 6-phosphate + H2O <=> D-Glucosamine 6-phosphate + Acetate (R02059, EC 3.5.1.25). Catalysed by N-acetylglucosamine-6-phosphate deacetylase: JCM7686_3470.
- Ethanolamine <=> Acetaldehyde. Ethanolamine <=> Acetaldehyde + Ammonia (R00749, EC 4.3.1.7). Catalysed by ethanolamine ammonia-lyase large subunit: JCM7686_3345; ethanolamine ammonia-lyase small subunit: JCM7686_3344.
- Phosphatidylglycerophosphate <=> Phosphatidylglycerol. Phosphatidylglycerophosphate + H2O <=> Phosphatidylglycerol + Orthophosphate (R02029, EC 3.1.3.27). Catalysed by phosphatidylglycerophosphatase A: JCM7686_1385.
- CDP-diacylglycerol + Phosphatidylglycerol <=> Cardiolipin. Phosphatidylglycerol + CDP-diacylglycerol <=> Cardiolipin + CMP (R02030, EC 2.7.8.41). Catalysed by cardiolipin synthase (CMP-forming): JCM7686_3048.
- Cardiolipin <=> Phosphatidylglycerol. 2 Phosphatidylglycerol <=> Cardiolipin + Glycerol (R07390, EC 2.7.8.-). Catalysed by cardiolipin synthase A/B: JCM7686_0552.
- Cardiolipin <=> Phosphatidylglycerol. Phosphatidylglycerol + Phosphatidylethanolamine <=> Cardiolipin + Ethanolamine (R11062, EC 2.7.8.-). Catalysed by cardiolipin synthase C: JCM7686_pAMI5p088.
- D-Glucose 6-phosphate <=> D-Glucose. ATP + D-Glucose <=> ADP + D-Glucose 6-phosphate (R00299, EC 2.7.1.2). Catalysed by glucokinase: JCM7686_pAMI5p229.
- D-Glucose 6-phosphate <=> D-Fructose 6-phosphate (R00771, EC 5.3.1.9). Catalysed by glucose-6-phosphate isomerase: JCM7686_0841.
- D-Ornithine <=> 5-Amino-2-oxopentanoic acid. D-Ornithine + 2-Oxo acid <=> 5-Amino-2-oxopentanoic acid + D-Amino acid (R02459, EC 2.6.1.21). Catalysed by D-alanine transaminase: JCM7686_1436, JCM7686_3170, JCM7686_pAMI5p211.
- Cys-Gly <=> Glycine + L-Cysteine. Cys-Gly + H2O <=> L-Cysteine + Glycine (R00899, EC 3.4.11.1, 3.4.11.2). Catalysed by leucyl aminopeptidase: JCM7686_0736, JCM7686_3265; aminopeptidase N: JCM7686_1629.
- Glutathione <=> R-S-Glutathione. RX + Glutathione <=> Halide + R-S-Glutathione (R03522, EC 2.5.1.18). Catalysed by glutathione S-transferase: JCM7686_0239, JCM7686_0628, JCM7686_0974, JCM7686_1329, JCM7686_2375, JCM7686_3023, JCM7686_3252, JCM7686_3413.
- R-S-Cysteinylglycine <=> S-Substituted L-cysteine. R-S-Cysteinylglycine + H2O <=> S-Substituted L-cysteine + Glycine (R04951, EC 3.4.11.1, 3.4.11.2). Catalysed by leucyl aminopeptidase: JCM7686_0736, JCM7686_3265; aminopeptidase N: JCM7686_1629.
- Glutathione disulfide <=> Glutathione. 2 Glutathione + NADP+ <=> Glutathione disulfide + NADPH + H+ (R00115, EC 1.8.1.7). Catalysed by glutathione reductase (NADPH): JCM7686_1388.
- Glutathione <=> 5-Oxoproline + Cys-Gly. Glutathione <=> Cys-Gly + 5-Oxoproline (R11861, EC 4.3.2.7). Catalysed by glutathione-specific gamma-glutamylcyclotransferase: JCM7686_0964, JCM7686_1327.
- Glutathione disulfide <=> Glutathione. 2 Glutathione + ROOH <=> Glutathione disulfide + H2O + ROH (R12578, EC 1.11.1.27). Catalysed by glutaredoxin/glutathione-dependent peroxiredoxin: JCM7686_0502.
- L-Fucose <=> L-Fucono-1,5-lactone. L-Fucose + NAD+ <=> L-Fucono-1,5-lactone + NADH + H+ (R08926, EC 1.1.1.122). Catalysed by D-threo-aldose 1-dehydrogenase: JCM7686_1801.
- (R)-2,3-Dihydroxypropane-1-sulfonate <=> (2R)-3-Sulfolactate. (R)-2,3-Dihydroxypropane-1-sulfonate + 2 NAD+ + H2O <=> (2R)-3-Sulfolactate + 2 NADH + 2 H+ (R09545, EC 1.1.1.308). Catalysed by sulfopropanediol 3-dehydrogenase: JCM7686_1850.
- Nitroalkane <=> Nitrite. Ethylnitronate + Oxygen + Reduced FMN <=> Acetaldehyde + Nitrite + FMN + H2O (R00025, EC 1.13.12.16). Catalysed by nitronate monooxygenase: JCM7686_1398, JCM7686_3472.
- Peptide <=> L-Proline. Peptide + H2O <=> L-Proline + Peptide (R00135, EC 3.4.11.5). Catalysed by proline iminopeptidase: JCM7686_2993.
- 4-Carboxy-4-hydroxy-2-oxoadipate <=> Oxaloacetate. 4-Carboxy-4-hydroxy-2-oxoadipate <=> Oxaloacetate + Pyruvate (R00350, EC 4.1.3.17). Catalysed by 4-hydroxy-4-methyl-2-oxoglutarate aldolase: JCM7686_pAMI1p064.
- 4-Hydroxy-2-oxoglutarate <=> Glyoxylate. 4-Hydroxy-2-oxoglutarate <=> Pyruvate + Glyoxylate (R00470, EC 4.1.3.42). Catalysed by 2-dehydro-3-deoxyphosphogluconate aldolase / (4S)-4-hydroxy-2-oxoglutarate aldolase: JCM7686_1600.
- L-Asparagine <=> L-Aspartate. L-Asparagine + H2O <=> L-Aspartate + Ammonia (R00485, EC 3.5.1.1). Catalysed by L-asparaginase: JCM7686_pAMI5p200.
- ITP <=> IMP. ITP + H2O <=> IMP + Diphosphate (R00720, EC 3.6.1.66). Catalysed by XTP/dITP diphosphohydrolase: JCM7686_0080; nucleoside triphosphate diphosphatase: JCM7686_0951.
- ITP <=> IDP. ATP + IDP <=> ADP + ITP (R00722, EC 2.7.4.6). Catalysed by nucleoside-diphosphate kinase: JCM7686_2136.
- Ethanol <=> Acetaldehyde. Ethanol + NAD+ <=> Acetaldehyde + NADH + H+ (R00754, EC 1.1.1.1). Catalysed by S-(hydroxymethyl)glutathione dehydrogenase / alcohol dehydrogenase: JCM7686_0086.
- D-Ribose <=> D-Ribose 5-phosphate. ATP + D-Ribose <=> ADP + D-Ribose 5-phosphate (R01051, EC 2.7.1.15). Catalysed by ribokinase: JCM7686_3043, JCM7686_pAMI4p107.
- O-Acetyl-L-homoserine <=> L-Homocysteine. O-Acetyl-L-homoserine + Hydrogen sulfide <=> L-Homocysteine + Acetate (R01287, EC 2.5.1.49). Catalysed by O-acetylhomoserine (thiol)-lyase: JCM7686_0842.

This pathway is Metabolic pathways - Paracoccus aminophilus.
KEGG pathway pami01100
